Lipopolysaccharide Biosynthesis / Recycling in Pelodictyon phaeoclathratiforme BU-1
Subsystem of KBase model GCF_000020645.1, a genome-scale metabolic model of Pelodictyon phaeoclathratiforme BU-1. It holds 10 reactions.
The model file names no subsystems; reactions are grouped by the subsystem or pathway that their identifiers have in BiGG, VMH, KEGG or MetaCyc, so a group may be only a fragment of its pathway.

reaction | equation | compartment | EC | gene rule | PMID
rxn08708_c0: LPS heptose kinase I (LPS core synthesis) | ATP + heptosyl-heptosyl-kdo2-lipidA => ADP + 4 H+ + phospho-heptosyl-heptosyl-kdo2-lipidA | cytosol | - | - | -
rxn08712_c0: heptosyltransferase III (LPS core synthesis) | ADP-L-glycero-D-manno-heptose + phospho-heptosyl-heptosyl-kdo2-lipidA => ADP + heptosyl-phospho-heptosyl-heptosyl-kdo2-lipidA | cytosol | - | - | -
rxn08709_c0: LPS heptose kinase II (LPS core synthesis) | ATP + heptosyl-phospho-heptosyl-heptosyl-kdo2-lipidA => ADP + H+ + phospho-heptosyl-phospho-heptosyl-heptosyl-kdo2-lipidA | cytosol | - | - | -
rxn08954_c0: 3-deoxy-D-manno-octulosonic acid transferase III (LPS core biosynthesis) | CMP-KDO + phospho-heptosyl-phospho-heptosyl-heptosyl-kdo2-lipidA => CMP + H+ + kdo-phospho-heptosyl-phospho-heptosyl-heptosyl-kdo2-lipidA | cytosol | - | - | -
rxn09225_c0: rhamnosyltransferase I (LPS core biosynthesis) | 4 H+ + dTDP-rhamnose + kdo-phospho-heptosyl-phospho-heptosyl-heptosyl-kdo2-lipidA => dTDP + inner core oligosaccharide lipid A | cytosol | - | - | -
rxn08618_c0: glucosyltransferase I (LPS core synthesis) | UDP-glucose + inner core oligosaccharide lipid A => UDP + 4 H+ + glucosyl-inner core oligosaccharide lipid A | cytosol | - | - | -
rxn08583_c0: galactosyltransferase I (LPS core synthesis) | UDP-glucose + glucosyl-inner core oligosaccharide lipid A => UDP + galactosyl-glucosyl-inner core oligosaccharide lipid A | cytosol | - | - | -
rxn08619_c0: glucosyltransferase II (LPS core synthesis) | UDP-glucose + galactosyl-glucosyl-inner core oligosaccharide lipid A => UDP + glucosyl-galactosyl-glucosyl-inner core oligosaccharide lipid A | cytosol | - | - | -
rxn08620_c0: glucosyltransferase III (LPS core synthesis) | UDP-glucose + glucosyl-galactosyl-glucosyl-inner core oligosaccharide lipid A => UDP + glucosyl-glucosyl-galactosyl-glucosyl-inner core oligosaccharide lipid A | cytosol | - | - | -
rxn08713_c0: heptosyltransferase IV (LPS core synthesis) | ADP-L-glycero-D-manno-heptose + glucosyl-glucosyl-galactosyl-glucosyl-inner core oligosaccharide lipid A => ADP + core oligosaccharide lipid A | cytosol | - | - | -